Glycerophospholipid metabolism in an organism or community that the file does not name
Subsystem of FSW8-bin-3 (celawson87/reverseEcology), a genome-scale metabolic model of an organism or community that the file does not name. It holds 6 reactions and 5 genes.
The model file names no subsystems; reactions are grouped by the subsystem or pathway that their identifiers have in BiGG, VMH, KEGG or MetaCyc, so a group may be only a fragment of its pathway.

1. sn-Glycero-3-phosphocholine glycerophosphohydrolase, EC 3.1.4.2, 3.1.4.46
   H2O + Glycerophosphocholine → H+ + Glycerol-3-phosphate + Choline  (cytosol)
   Genes: FSW8-bin-3_CDS_2130

2. sn-Glycerol-3-phosphate:NADP+ 2-oxidoreductase, EC 1.1.1.94
   NADP + Glycerol-3-phosphate ⇌ NADPH + H+ + Glycerone-phosphate  (cytosol)
   Genes: FSW8-bin-3_CDS_2118 or FSW8-bin-3_CDS_2118

3. sn-Glycerol-3-phosphate:NAD+ 2-oxidoreductase, EC 1.1.1.8, 1.1.1.94
   NAD + Glycerol-3-phosphate ⇌ NADH + H+ + Glycerone-phosphate  (cytosol)
   Genes: FSW8-bin-3_CDS_2118 or FSW8-bin-3_CDS_2118

4. sn-Glycerol-3-phosphate:(acceptor) 2-oxidoreductase, EC 1.1.5.3, 1.1.99.5
   FAD + H+ + Glycerol-3-phosphate ⇌ Glycerone-phosphate + FADH2  (cytosol)
   Genes: FSW8-bin-3_CDS_2159

5. sn-Glycero-3-phosphoethanolamine glycerophosphohydrolase, EC 3.1.4.2, 3.1.4.46
   H2O + Glycerophosphoethanolamine → H+ + Glycerol-3-phosphate + Aminoethanol  (cytosol)
   Genes: FSW8-bin-3_CDS_2130

6. ethanolamine ammonia lyase acetaldehyde forming, EC 4.3.1.7
   Aminoethanol → NH3 + Acetaldehyde  (cytosol)
   Genes: FSW8-bin-3_CDS_2658 or FSW8-bin-3_CDS_2056

Genes: FSW8-bin-3_CDS_2658, FSW8-bin-3_CDS_2056, FSW8-bin-3_CDS_2118, FSW8-bin-3_CDS_2130, FSW8-bin-3_CDS_2159